One subsystem of Path2Models BMID000000142383, a genome-scale metabolic model of Halanaerobium praevalens (strain ATCC 33744 / DSM 2228 / GSL): 2 reactions and 3 genes.
The model assigns no subsystems; reactions are grouped by the KEGG pathway of their KEGG reaction, so a group may be only a fragment of its pathway. Arrows are two-way because the pipeline did not curate directions.

reaction | equation | compartment | EC | gene rule | PMID
butanoyl-CoA:acetyl-CoA C-butanoyltransferase | CoA + 3-oxohexanoyl-CoA <-> acetyl-CoA(4-) + butanoyl-CoA | intracellular | 2.3.1.155, 2.3.1.16, 2.3.1.9 | Hprae_0115 or Hprae_1552 | -
Palmitoyl-CoA hydrolase | H2O + palmitoyl-CoA <-> H(+) + palmitate + CoA | intracellular | 3.1.2.2, 3.1.2.22 | Hprae_1440 | -

Genes: Hprae_0115, Hprae_1552, Hprae_1440

Subsystem: Fatty acid elongation